One subsystem of AGORA2 Lactococcus garvieae UNIUD074, a genome-scale metabolic model of Lactococcus garvieae UNIUD074, version 2.01: 91 reactions and 5 genes.
Reactions are grouped by the subsystem they have in other AGORA2 strains.

- 2-methylpropionyl-ACP,isobutyryl-ACP + H+ + Malonyl-[acyl-carrier protein] → 4-methyl-3-oxo-pentanoyl-ACP + acyl carrier protein + CO2 in the cytoplasm. 2-methylpropionyl-ACPmalonyl-[acyl-carrier-protein] C-acyltransferase (decarboxylating) (EC 2.3.1.41), encoded by GEQ_RS0111140 and GEQ_RS0111160.
- 4-methyl-3-oxo-pentanoyl-ACP + H+ + NADPH ⇌ 4-methyl-3-hydroxy-pentanoyl-ACP + NADP+ in the cytoplasm. 4-methyl-3-oxo-pentanoyl-ACPNADP+ oxidoreductase (EC 1.1.1.100), encoded by GEQ_RS0111225 or GEQ_RS0111155.
- 3-methylbutanoyl-ACP,isovaleryl-ACP + H+ + Malonyl-[acyl-carrier protein] → 5-methyl-3-oxo-hexanoyl-ACP + acyl carrier protein + CO2 in the cytoplasm. 3-methylbutanoyl-ACPmalonyl-[acyl-carrier-protein] C-acyltransferase (decarboxylating) (EC 2.3.1.41), encoded by GEQ_RS0111140 and GEQ_RS0111160.
- 5-methyl-3-oxo-hexanoyl-ACP + H+ + NADPH ⇌ 5-methyl-3-hydroxy-hexanoyl-ACP + NADP+ in the cytoplasm. 5-methyl-3-oxo-hexanoyl-ACPNADP+ oxidoreductase (EC 1.1.1.100), encoded by GEQ_RS0111225 or GEQ_RS0111155.
- 5-methyl-3-hydroxy-hexanoyl-ACP → 5-methyl-trans-hex-2-enoyl-ACP + H2O in the cytoplasm. 5-methyl-3-hydroxy-hexanoyl-ACP hydro-lyase (EC 4.2.1.59), no gene assigned.
- 5-methyl-trans-hex-2-enoyl-ACP + H+ + NADH → 5-methyl-hexanoyl-ACP + NAD+ in the cytoplasm. 5-methyl-trans-hex-2-enoyl-ACPNAD+ oxidoreductase (A-specific) (EC 1.3.1.9), encoded by GEQ_RS0108395.
- 5-methyl-hexanoyl-ACP + H+ + Malonyl-[acyl-carrier protein] → 7-methyl-3-oxo-octanoyl-ACP + acyl carrier protein + CO2 in the cytoplasm. 5-methyl-hexanoyl-ACPmalonyl-[acyl-carrier-protein] C-acyltransferase (decarboxylating) (EC 2.3.1.41), encoded by GEQ_RS0111140 and GEQ_RS0111160.
- 7-methyl-3-oxo-octanoyl-ACP + H+ + NADPH ⇌ 7-methyl-3-hydroxy-octanoyl-ACP + NADP+ in the cytoplasm. 7-methyl-3-oxo-octanoyl-ACPNADP+ oxidoreductase (EC 1.1.1.100), encoded by GEQ_RS0111155 or GEQ_RS0111225.
- 7-methyl-3-hydroxy-octanoyl-ACP → 7-methyl-trans-oct-2-enoyl-ACP + H2O in the cytoplasm. 7-methyl-3-hydroxy-octanoyl-ACP hydro-lyase (EC 4.2.1.59), no gene assigned.
- 7-methyl-trans-oct-2-enoyl-ACP + H+ + NADH → 7-methyl-octanoyl-ACP + NAD+ in the cytoplasm. 7-methyl-trans-oct-2-enoyl-ACPNAD+ oxidoreductase (A-specific) (EC 1.3.1.9), encoded by GEQ_RS0108395.
- 7-methyl-octanoyl-ACP + H+ + Malonyl-[acyl-carrier protein] → 9-methyl-3-oxo-decanoyl-ACP + acyl carrier protein + CO2 in the cytoplasm. 7-methyl-octanoyl-ACPmalonyl-[acyl-carrier-protein] C-acyltransferase (decarboxylating) (EC 2.3.1.41), encoded by GEQ_RS0111160 and GEQ_RS0111140.
- 9-methyl-3-oxo-decanoyl-ACP + H+ + NADPH ⇌ 9-methyl-3-hydroxy-decanoyl-ACP + NADP+ in the cytoplasm. 9-methyl-3-oxo-decanoyl-ACPNADP+ oxidoreductase (EC 1.1.1.100), encoded by GEQ_RS0111155 or GEQ_RS0111225.
- 9-methyl-3-hydroxy-decanoyl-ACP → 9-methyl-trans-dec-2-enoyl-ACP + H2O in the cytoplasm. 9-methyl-3-hydroxy-decanoyl-ACP hydro-lyase (EC 4.2.1.59), no gene assigned.
- 9-methyl-trans-dec-2-enoyl-ACP + H+ + NADH → 9-methyl-decanoyl-ACP + NAD+ in the cytoplasm. 9-methyl-trans-dec-2-enoyl-ACPNAD+ oxidoreductase (A-specific) (EC 1.3.1.9), encoded by GEQ_RS0108395.
- 9-methyl-decanoyl-ACP + H+ + Malonyl-[acyl-carrier protein] → 11-methyl-3-oxo-dodecanoyl-ACP + acyl carrier protein + CO2 in the cytoplasm. 9-methyl-decanoyl-ACPmalonyl-[acyl-carrier-protein] C-acyltransferase (decarboxylating) (EC 2.3.1.41), encoded by GEQ_RS0111160 and GEQ_RS0111140.
- 11-methyl-3-oxo-dodecanoyl-ACP + H+ + NADPH ⇌ 11-methyl-3-hydroxy-dodecanoyl-ACP + NADP+ in the cytoplasm. 11-methyl-3-oxo-dodecanoyl-ACPNADP+ oxidoreductase (EC 1.1.1.100), encoded by GEQ_RS0111155 or GEQ_RS0111225.
- 11-methyl-3-hydroxy-dodecanoyl-ACP → 11-methyl-trans-dodec-2-enoyl-ACP + H2O in the cytoplasm. 11-methyl-3-hydroxy-dodecanoyl-ACP hydro-lyase (EC 4.2.1.59), no gene assigned.
- 11-methyl-trans-dodec-2-enoyl-ACP + H+ + NADH → 11-methyl-dodecanoyl-ACP + NAD+ in the cytoplasm. 11-methyl-trans-dodec-2-enoyl-ACPNAD+ oxidoreductase (A-specific) (EC 1.3.1.9), encoded by GEQ_RS0108395.
- 11-methyl-dodecanoyl-ACP + H+ + Malonyl-[acyl-carrier protein] → 13-methyl-3-oxo-tetra-decanoyl-ACP + acyl carrier protein + CO2 in the cytoplasm. 11-methyl-dodecanoyl-ACPmalonyl-[acyl-carrier-protein] C-acyltransferase (decarboxylating) (EC 2.3.1.41), encoded by GEQ_RS0111160 and GEQ_RS0111140.
- 13-methyl-3-oxo-tetra-decanoyl-ACP + H+ + NADPH ⇌ 13-methyl-3-hydroxy-tetra-decanoyl-ACP + NADP+ in the cytoplasm. 13-methyl-3-oxo-tetra-decanoyl-ACPNADP+ oxidoreductase (EC 1.1.1.100), encoded by GEQ_RS0111225 or GEQ_RS0111155.
- 13-methyl-3-hydroxy-tetra-decanoyl-ACP → 13-methyl-trans-tetra-dec-2-enoyl-ACP + H2O in the cytoplasm. 13-methyl-3-hydroxy-tetra-decanoyl-ACP hydro-lyase (EC 4.2.1.59), no gene assigned.
- 13-methyl-trans-tetra-dec-2-enoyl-ACP + H+ + NADH → 13-methyl-tetra-decanoyl-ACP + NAD+ in the cytoplasm. 13-methyl-trans-tetra-dec-2-enoyl-ACPNAD+ oxidoreductase (A-specific) (EC 1.3.1.9), encoded by GEQ_RS0108395.
- 13-methyl-tetra-decanoyl-ACP + H+ + Malonyl-[acyl-carrier protein] → 15-methyl-3-oxo-hexa-decanoyl-ACP + acyl carrier protein + CO2 in the cytoplasm. 13-methyl-tetra-decanoyl-ACPmalonyl-[acyl-carrier-protein] C-acyltransferase (decarboxylating) (EC 2.3.1.41), encoded by GEQ_RS0111160 and GEQ_RS0111140.
- 15-methyl-3-oxo-hexa-decanoyl-ACP + H+ + NADPH ⇌ 15-methyl-3-hydroxy-hexa-decanoyl-ACP + NADP+ in the cytoplasm. 15-methyl-3-oxo-hexa-decanoyl-ACPNADP+ oxidoreductase (EC 1.1.1.100), encoded by GEQ_RS0111225 or GEQ_RS0111155.
- 15-methyl-3-hydroxy-hexa-decanoyl-ACP → 15-methyl-trans-hexa-dec-2-enoyl-ACP + H2O in the cytoplasm. 15-methyl-3-hydroxy-hexa-decanoyl-ACP hydro-lyase (EC 4.2.1.59), no gene assigned.
- 15-methyl-trans-hexa-dec-2-enoyl-ACP + H+ + NADH → 15-methyl-hexa-decanoyl-ACP + NAD+ in the cytoplasm. 15-methyl-trans-hexa-dec-2-enoyl-ACPNAD+ oxidoreductase (A-specific) (EC 1.3.1.9), encoded by GEQ_RS0108395.
- 2-methylbutanoyl-ACP,2-methylbutyryl-ACP + H+ + Malonyl-[acyl-carrier protein] → 4-methyl-3-oxo-hexanoyl-ACP + acyl carrier protein + CO2 in the cytoplasm. 4-methyl-3-oxo-hexanoyl-ACPmalonyl-[acyl-carrier-protein] C-acyltransferase (decarboxylating) (EC 2.3.1.41), encoded by GEQ_RS0111160 and GEQ_RS0111140.
- 4-methyl-3-oxo-hexanoyl-ACP + H+ + NADPH ⇌ 4-methyl-3-hydroxy-hexanoyl-ACP + NADP+ in the cytoplasm. 4-methyl-3-oxo-hexanoyl-ACPNADP+ oxidoreductase (EC 1.1.1.100), encoded by GEQ_RS0111225 or GEQ_RS0111155.
- 4-methyl-3-hydroxy-hexanoyl-ACP → 4-methyl-trans-hex-2-enoyl-ACP + H2O in the cytoplasm. 4-methyl-3-hydroxy-hexanoyl-ACP hydro-lyase (EC 4.2.1.59), no gene assigned.
- 4-methyl-trans-hex-2-enoyl-ACP + H+ + NADH → 4-methyl-hexanoyl-ACP + NAD+ in the cytoplasm. 4-methyl-trans-hex-2-enoyl-ACPNAD+ oxidoreductase (A-specific) (EC 1.3.1.9), encoded by GEQ_RS0108395.
- 4-methyl-hexanoyl-ACP + H+ + Malonyl-[acyl-carrier protein] → 6-methyl-3-oxo-octanoyl-ACP + acyl carrier protein + CO2 in the cytoplasm. 4-methyl-hexanoyl-ACPmalonyl-[acyl-carrier-protein] C-acyltransferase (decarboxylating) (EC 2.3.1.41), encoded by GEQ_RS0111160 and GEQ_RS0111140.
- 6-methyl-3-oxo-octanoyl-ACP + H+ + NADPH ⇌ 6-methyl-3-hydroxy-octanoyl-ACP + NADP+ in the cytoplasm. 6-methyl-3-oxo-octanoyl-ACPNADP+ oxidoreductase (EC 1.1.1.100), encoded by GEQ_RS0111155 or GEQ_RS0111225.
- 6-methyl-3-hydroxy-octanoyl-ACP → 6-methyl-trans-oct-2-enoyl-ACP + H2O in the cytoplasm. 6-methyl-3-hydroxy-octanoyl-ACP hydro-lyase (EC 4.2.1.59), no gene assigned.
- 6-methyl-trans-oct-2-enoyl-ACP + H+ + NADH → 6-methyl-octanoyl-ACP + NAD+ in the cytoplasm. 6-methyl-trans-oct-2-enoyl-ACPNAD+ oxidoreductase (A-specific) (EC 1.3.1.9), encoded by GEQ_RS0108395.
- 6-methyl-octanoyl-ACP + H+ + Malonyl-[acyl-carrier protein] → 8-methyl-3-oxo-decanoyl-ACP + acyl carrier protein + CO2 in the cytoplasm. 6-methyl-octanoyl-ACPmalonyl-[acyl-carrier-protein] C-acyltransferase (decarboxylating) (EC 2.3.1.41), encoded by GEQ_RS0111140 and GEQ_RS0111160.
- 8-methyl-3-oxo-decanoyl-ACP + H+ + NADPH ⇌ 8-methyl-3-hydroxy-decanoyl-ACP + NADP+ in the cytoplasm. 8-methyl-3-oxo-decanoyl-ACPNADP+ oxidoreductase (EC 1.1.1.100), encoded by GEQ_RS0111155 or GEQ_RS0111225.
- 8-methyl-3-hydroxy-decanoyl-ACP → 8-methyl-trans-dec-2-enoyl-ACP + H2O in the cytoplasm. 8-methyl-3-hydroxy-decanoyl-ACP hydro-lyase (EC 4.2.1.59), no gene assigned.
- 8-methyl-trans-dec-2-enoyl-ACP + H+ + NADH → 8-methyl-decanoyl-ACP + NAD+ in the cytoplasm. 8-methyl-trans-dec-2-enoyl-ACPNAD+ oxidoreductase (A-specific) (EC 1.3.1.9), encoded by GEQ_RS0108395.
- 8-methyl-decanoyl-ACP + H+ + Malonyl-[acyl-carrier protein] → 10-methyl-3-oxo-dodecanoyl-ACP + acyl carrier protein + CO2 in the cytoplasm. 8-methyl-decanoyl-ACPmalonyl-[acyl-carrier-protein] C-acyltransferase (decarboxylating) (EC 2.3.1.41), encoded by GEQ_RS0111160 and GEQ_RS0111140.
- 10-methyl-3-oxo-dodecanoyl-ACP + H+ + NADPH ⇌ 10-methyl-3-hydroxy-dodecanoyl-ACP + NADP+ in the cytoplasm. 10-methyl-3-oxo-dodecanoyl-ACPNADP+ oxidoreductase (EC 1.1.1.100), encoded by GEQ_RS0111225 or GEQ_RS0111155.
- 10-methyl-3-hydroxy-dodecanoyl-ACP → 10-methyl-trans-dodec-2-enoyl-ACP + H2O in the cytoplasm. 10-methyl-3-hydroxy-dodecanoyl-ACP hydro-lyase (EC 4.2.1.59), no gene assigned.
- 10-methyl-trans-dodec-2-enoyl-ACP + H+ + NADH → 10-methyl-dodecanoyl-ACP + NAD+ in the cytoplasm. 10-methyl-trans-dodec-2-enoyl-ACPNAD+ oxidoreductase (A-specific) (EC 1.3.1.9), encoded by GEQ_RS0108395.
- 10-methyl-dodecanoyl-ACP + H+ + Malonyl-[acyl-carrier protein] → 12-methyl-3-oxo-tetra-decanoyl-ACP + acyl carrier protein + CO2 in the cytoplasm. 10-methyl-dodecanoyl-ACPmalonyl-[acyl-carrier-protein] C-acyltransferase (decarboxylating) (EC 2.3.1.41), encoded by GEQ_RS0111160 and GEQ_RS0111140.
- 12-methyl-3-oxo-tetra-decanoyl-ACP + H+ + NADPH ⇌ 12-methyl-3-hydroxy-tetra-decanoyl-ACP + NADP+ in the cytoplasm. 12-methyl-3-oxo-tetra-decanoyl-ACPNADP+ oxidoreductase (EC 1.1.1.100), encoded by GEQ_RS0111225 or GEQ_RS0111155.
- 12-methyl-3-hydroxy-tetra-decanoyl-ACP → 12-methyl-trans-tetra-dec-2-enoyl-ACP + H2O in the cytoplasm. 12-methyl-3-hydroxy-tetra-decanoyl-ACP hydro-lyase (EC 4.2.1.59), no gene assigned.
- 12-methyl-trans-tetra-dec-2-enoyl-ACP + H+ + NADH → 12-methyl-tetra-decanoyl-ACP + NAD+ in the cytoplasm. 12-methyl-trans-tetra-dec-2-enoyl-ACPNAD+ oxidoreductase (A-specific) (EC 1.3.1.9), encoded by GEQ_RS0108395.
- 12-methyl-tetra-decanoyl-ACP + H+ + Malonyl-[acyl-carrier protein] → 14-methyl-3-oxo-hexa-decanoyl-ACP + acyl carrier protein + CO2 in the cytoplasm. 12-methyl-tetra-decanoyl-ACPmalonyl-[acyl-carrier-protein] C-acyltransferase (decarboxylating) (EC 2.3.1.41), encoded by GEQ_RS0111140 and GEQ_RS0111160.
- 14-methyl-3-oxo-hexa-decanoyl-ACP + H+ + NADPH ⇌ 14-methyl-3-hydroxy-hexa-decanoyl-ACP + NADP+ in the cytoplasm. 14-methyl-3-oxo-hexa-decanoyl-ACPNADP+ oxidoreductase (EC 1.1.1.100), encoded by GEQ_RS0111225 or GEQ_RS0111155.
- 14-methyl-3-hydroxy-hexa-decanoyl-ACP → 14-methyl-trans-hexa-dec-2-enoyl-ACP + H2O in the cytoplasm. 14-methyl-3-hydroxy-hexa-decanoyl-ACP hydro-lyase (EC 4.2.1.59), no gene assigned.
- 14-methyl-trans-hexa-dec-2-enoyl-ACP + H+ + NADH → 14-methyl-hexa-decanoyl-ACP + NAD+ in the cytoplasm. 14-methyl-trans-hexa-dec-2-enoyl-ACPNAD+ oxidoreductase (A-specific) (EC 1.3.1.9), encoded by GEQ_RS0108395.
- H+ + NADH + trans-Dec-2-enoyl-[acyl-carrier protein] → Decanoyl-ACP (n-C10:0ACP) + NAD+ in the cytoplasm. enoyl-[acyl-carrier-protein] reductase (NADH) (n-C10:0) (EC 1.3.1.9), encoded by GEQ_RS0108395.
- Decanoyl-ACP (n-C10:0ACP) + H+ + Malonyl-[acyl-carrier protein] → 3-Oxododecanoyl-[acyl-carrier protein] + acyl carrier protein + CO2 in the cytoplasm. 3-oxoacyl-[acyl-carrier-protein] synthase (n-C12:0) (EC 2.3.1.41), encoded by GEQ_RS0111140 and GEQ_RS0111160.
- 3-Oxododecanoyl-[acyl-carrier protein] + H+ + NADPH ⇌ (R)-3-Hydroxydodecanoyl-[acyl-carrier protein] + NADP+ in the cytoplasm. 3-oxoacyl-[acyl-carrier-protein] reductase (n-C12:0) (EC 1.1.1.100), encoded by GEQ_RS0111225 or GEQ_RS0111155.
- 10-methyl-trans-undec-2-enoyl-ACP + H+ + NADH → 10-methyl-undecanoyl-ACP + NAD+ in the cytoplasm. 10-methyl-trans-undec-2-enoyl-ACPNAD+ oxidoreductase (A-specific) (EC 1.3.1.9), encoded by GEQ_RS0108395.
- 10-methyl-undecanoyl-ACP + H+ + Malonyl-[acyl-carrier protein] → 12-methyl-3-oxo-tridecanoyl-ACP + acyl carrier protein + CO2 in the cytoplasm. 10-methyl-undecanoyl-ACPmalonyl-[acyl-carrier-protein] C-acyltransferase (decarboxylating) (EC 2.3.1.41), encoded by GEQ_RS0111160 and GEQ_RS0111140.
- 12-methyl-3-oxo-tridecanoyl-ACP + H+ + NADPH ⇌ 12-methyl-3-hydroxy-tridecanoyl-ACP + NADP+ in the cytoplasm. 12-methyl-3-oxo-tridecanoyl-ACPNADP+ oxidoreductase (EC 1.1.1.100), encoded by GEQ_RS0111225 or GEQ_RS0111155.
- H+ + NADH + trans-Dodec-2-enoyl-[acyl-carrier protein] → Dodecanoyl-ACP (n-C12:0ACP) + NAD+ in the cytoplasm. enoyl-[acyl-carrier-protein] reductase (NADH) (n-C12:0) (EC 1.3.1.9), encoded by GEQ_RS0108395.
- Dodecanoyl-ACP (n-C12:0ACP) + H+ + Malonyl-[acyl-carrier protein] → 3-Oxotetradecanoyl-[acyl-carrier protein] + acyl carrier protein + CO2 in the cytoplasm. 3-oxoacyl-[acyl-carrier-protein] synthase (n-C14:0) (EC 2.3.1.41), encoded by GEQ_RS0111160 and GEQ_RS0111140.
- 3-Oxotetradecanoyl-[acyl-carrier protein] + H+ + NADPH ⇌ (R)-3-Hydroxytetradecanoyl-[acyl-carrier protein] + NADP+ in the cytoplasm. 3-oxoacyl-[acyl-carrier-protein] reductase (n-C14:0) (EC 1.1.1.100), encoded by GEQ_RS0111225 or GEQ_RS0111155.
- 12-methyl-trans-tridec-2-enoyl-ACP + H+ + NADH → 12-methyl-tridecanoyl-ACP + NAD+ in the cytoplasm. 12-methyl-trans-tridec-2-enoyl-ACPNAD+ oxidoreductase (A-specific) (EC 1.3.1.9), encoded by GEQ_RS0108395.
- 12-methyl-tridecanoyl-ACP + H+ + Malonyl-[acyl-carrier protein] → 14-methyl-3-oxo-pentadecanoyl-ACP + acyl carrier protein + CO2 in the cytoplasm. 12-methyl-tridecanoyl-ACPmalonyl-[acyl-carrier-protein] C-acyltransferase (decarboxylating) (EC 2.3.1.41), encoded by GEQ_RS0111140 and GEQ_RS0111160.
- 14-methyl-3-oxo-pentadecanoyl-ACP + H+ + NADPH ⇌ 14-methyl-3-hydroxy-pentadecanoyl-ACP + NADP+ in the cytoplasm. 14-methyl-3-oxo-pentadecanoyl-ACPNADP+ oxidoreductase (EC 1.1.1.100), encoded by GEQ_RS0111225 or GEQ_RS0111155.
- H+ + NADH + trans-Tetradec-2-enoyl-[acyl-carrier protein] → Myristoyl-ACP (n-C14:0ACP) + NAD+ in the cytoplasm. enoyl-[acyl-carrier-protein] reductase (NADH) (n-C14:0) (EC 1.3.1.9), encoded by GEQ_RS0108395.
- H+ + Malonyl-[acyl-carrier protein] + Myristoyl-ACP (n-C14:0ACP) → 3-Oxohexadecanoyl-[acyl-carrier protein] + acyl carrier protein + CO2 in the cytoplasm. 3-oxoacyl-[acyl-carrier-protein] synthase (n-C16:0) (EC 2.3.1.41), encoded by GEQ_RS0111140 and GEQ_RS0111160.
- 3-Oxohexadecanoyl-[acyl-carrier protein] + H+ + NADPH ⇌ R-3-hydroxypalmitoyl-[acyl-carrier protein] + NADP+ in the cytoplasm. 3-oxoacyl-[acyl-carrier-protein] reductase (n-C16:0) (EC 1.1.1.100), encoded by GEQ_RS0111225 or GEQ_RS0111155.
- 14-methyl-trans-pentadec-2-enoyl-ACP + H+ + NADH → 14-methyl-pentadecanoyl-ACP + NAD+ in the cytoplasm. 14-methyl-trans-pentadec-2-enoyl-ACPNAD+ oxidoreductase (A-specific) (EC 1.3.1.9), encoded by GEQ_RS0108395.
- H+ + NADH + trans-Hexadec-2-enoyl-[acyl-carrier protein] → NAD+ + Palmitoyl-ACP (n-C16:0ACP) in the cytoplasm. enoyl-[acyl-carrier-protein] reductase (NADH) (n-C16:0) (EC 1.3.1.9), encoded by GEQ_RS0108395.
- H+ + Malonyl-[acyl-carrier protein] + Palmitoyl-ACP (n-C16:0ACP) → 3-Oxooctadecanoyl-[acyl-carrier protein] + acyl carrier protein + CO2 in the cytoplasm. 3-oxoacyl-[acyl-carrier-protein] synthase (n-C18:0) (EC 2.3.1.41), encoded by GEQ_RS0111160 and GEQ_RS0111140.
- 3-Oxooctadecanoyl-[acyl-carrier protein] + H+ + NADPH ⇌ (R)-3-Hydroxyoctadecanoyl-[acyl-carrier protein] + NADP+ in the cytoplasm. 3-oxoacyl-[acyl-carrier-protein] reductase (n-C18:0) (EC 1.1.1.100), encoded by GEQ_RS0111225 or GEQ_RS0111155.
- H+ + NADH + trans-octadec-2-enoyl-[acyl-carrier protein] → NAD+ + Octadecanoyl-ACP (n-C18:0ACP) in the cytoplasm. enoyl-[acyl-carrier-protein] reductase (NADH) (n-C18:0) (EC 1.3.1.9), encoded by GEQ_RS0108395.
- But-2-enoyl-[acyl-carrier protein] + H+ + NADH → Butyryl-ACP (n-C4:0ACP) + NAD+ in the cytoplasm. enoyl-[acyl-carrier-protein] reductase (NADH) (n-C4:0) (EC 1.3.1.9), encoded by GEQ_RS0108395.
- Butyryl-ACP (n-C4:0ACP) + H+ + Malonyl-[acyl-carrier protein] → 3-Oxohexanoyl-[acyl-carrier protein] + acyl carrier protein + CO2 in the cytoplasm. 3-oxoacyl-[acyl-carrier-protein] synthase (n-C6:0) (EC 2.3.1.41), encoded by GEQ_RS0111160 and GEQ_RS0111140.
- 3-Oxohexanoyl-[acyl-carrier protein] + H+ + NADPH ⇌ (R)-3-Hydroxyhexanoyl-[acyl-carrier protein] + NADP+ in the cytoplasm. 3-oxoacyl-[acyl-carrier-protein] reductase (n-C6:0) (EC 1.1.1.100), encoded by GEQ_RS0111155 or GEQ_RS0111225.
- 4-methyl-trans-pent-2-enoyl-ACP + H+ + NADH → 4-methyl-pentanoyl-ACP + NAD+ in the cytoplasm. 4-methyl-trans-pent-2-enoyl-ACPNAD+ oxidoreductase (A-specific) (EC 1.3.1.9), encoded by GEQ_RS0108395.
- 4-methyl-pentanoyl-ACP + H+ + Malonyl-[acyl-carrier protein] → 6-methyl-3-oxo-heptanoyl-ACP + acyl carrier protein + CO2 in the cytoplasm. 4-methyl-pentanoyl-ACPmalonyl-[acyl-carrier-protein] C-acyltransferase (decarboxylating) (EC 2.3.1.41), encoded by GEQ_RS0111140 and GEQ_RS0111160.
- 6-methyl-3-oxo-heptanoyl-ACP + H+ + NADPH ⇌ 6-methyl-3-hydroxy-heptanoyl-ACP + NADP+ in the cytoplasm. 6-methyl-3-oxo-heptanoyl-ACPNADP+ oxidoreductase (EC 1.1.1.100), encoded by GEQ_RS0111155 or GEQ_RS0111225.
- H+ + NADH + trans-Hex-2-enoyl-[acyl-carrier protein] → Hexanoyl-ACP (n-C6:0ACP) + NAD+ in the cytoplasm. enoyl-[acyl-carrier-protein] reductase (NADH) (n-C6:0) (EC 1.3.1.9), encoded by GEQ_RS0108395.
- H+ + Hexanoyl-ACP (n-C6:0ACP) + Malonyl-[acyl-carrier protein] → 3-Oxooctanoyl-[acyl-carrier protein] + acyl carrier protein + CO2 in the cytoplasm. 3-oxoacyl-[acyl-carrier-protein] synthase (n-C8:0) (EC 2.3.1.41), encoded by GEQ_RS0111140 and GEQ_RS0111160.
- 3-Oxooctanoyl-[acyl-carrier protein] + H+ + NADPH ⇌ (R)-3-Hydroxyoctanoyl-[acyl-carrier protein] + NADP+ in the cytoplasm. 3-oxoacyl-[acyl-carrier-protein] reductase (n-C8:0) (EC 1.1.1.100), encoded by GEQ_RS0111225 or GEQ_RS0111155.
- 6-methyl-trans-hept-2-enoyl-ACP + H+ + NADH → 6-methyl-heptanoyl-ACP + NAD+ in the cytoplasm. 6-methyl-trans-hept-2-enoyl-ACPNAD+ oxidoreductase (A-specific) (EC 1.3.1.9), encoded by GEQ_RS0108395.
- 6-methyl-heptanoyl-ACP + H+ + Malonyl-[acyl-carrier protein] → 8-methyl-3-oxo-nonanoyl-ACP + acyl carrier protein + CO2 in the cytoplasm. 6-methyl-heptanoyl-ACPmalonyl-[acyl-carrier-protein] C-acyltransferase (decarboxylating) (EC 2.3.1.41), encoded by GEQ_RS0111140 and GEQ_RS0111160.
- 8-methyl-3-oxo-nonanoyl-ACP + H+ + NADPH ⇌ 8-methyl-3-hydroxy-nonanoyl-ACP + NADP+ in the cytoplasm. 8-methyl-3-oxo-nonanoyl-ACPNADP+ oxidoreductase (EC 1.1.1.100), encoded by GEQ_RS0111155 or GEQ_RS0111225.
- H+ + NADH + trans-Oct-2-enoyl-[acyl-carrier protein] → NAD+ + Octanoyl-ACP (n-C8:0ACP) in the cytoplasm. enoyl-[acyl-carrier-protein] reductase (NADH) (n-C8:0) (EC 1.3.1.9), encoded by GEQ_RS0108395.
- H+ + Malonyl-[acyl-carrier protein] + Octanoyl-ACP (n-C8:0ACP) → 3-Oxodecanoyl-[acyl-carrier protein] + acyl carrier protein + CO2 in the cytoplasm. 3-oxoacyl-[acyl-carrier-protein] synthase (n-C10:0) (EC 2.3.1.41), encoded by GEQ_RS0111160 and GEQ_RS0111140.
- 3-Oxodecanoyl-[acyl-carrier protein] + H+ + NADPH ⇌ (R)-3-Hydroxydecanoyl-[acyl-carrier protein] + NADP+ in the cytoplasm. 3-oxoacyl-[acyl-carrier-protein] reductase (n-C10:0) (EC 1.1.1.100), encoded by GEQ_RS0111155 or GEQ_RS0111225.
- 8-methyl-trans-non-2-enoyl-ACP + H+ + NADH → 8-methyl-nonanoyl-ACP + NAD+ in the cytoplasm. 8-methyl-trans-non-2-enoyl-ACPNAD+ oxidoreductase (A-specific) (EC 1.3.1.9), encoded by GEQ_RS0108395.
- 8-methyl-nonanoyl-ACP + H+ + Malonyl-[acyl-carrier protein] → 10-methyl-3-oxo-undecanoyl-ACP + acyl carrier protein + CO2 in the cytoplasm. 8-methyl-nonanoyl-ACPmalonyl-[acyl-carrier-protein] C-acyltransferase (decarboxylating) (EC 2.3.1.41), encoded by GEQ_RS0111160 and GEQ_RS0111140.
- 10-methyl-3-oxo-undecanoyl-ACP + H+ + NADPH ⇌ 10-methyl-3-hydroxy-undecanoyl-ACP + NADP+ in the cytoplasm. 10-methyl-3-oxo-undecanoyl-ACPNADP+ oxidoreductase (EC 1.1.1.100), encoded by GEQ_RS0111225 or GEQ_RS0111155.
- Acetyl-ACP + H+ + Malonyl-[acyl-carrier protein] → acyl carrier protein + Acetoacetyl-ACP + CO2 in the cytoplasm. beta-ketoacyl-ACP synthase (EC 2.3.1.41), encoded by GEQ_RS0111140 and GEQ_RS0111160.
- Acetoacetyl-ACP + H+ + NADPH ⇌ (3R)-3-Hydroxyacyl-[acyl-carrier protein] + NADP+ in the cytoplasm. 3-oxoacyl-[acyl-carrier-protein] reductase (n-C4:0) (EC 1.1.1.100), encoded by GEQ_RS0111155 or GEQ_RS0111225.
- Acetoacetyl-ACP + 23 H+ + 7 Malonyl-[acyl-carrier protein] + 16 NADPH → 7 acyl carrier protein + 7 CO2 + 8 H2O + 16 NADP+ + Octadecanoyl-ACP (n-C18:0ACP) in the cytoplasm. Fatty acid biosynthesis (n-C18:0), no gene assigned.

Subsystem: Fatty acid synthesis